NM10 (wtscott31/megasphaera-mjr8396c-gem): photorespiration II
Organism: an organism or community that the file does not name
6 reactions and 5 genes.

1. Glycolate:NAD+ oxidoreductase (rxn00512_c0), EC 1.1.1.29
   NAD + Glycolate → H+ + Glyoxalate + NADH  (cytosol)
   Genes: APHY01000002_1_44 or APHY01000015_1_6 or APHY01000016_1_59 or APHY01000084_1_5

2. D-Glycerate:NAD+ 2-oxidoreductase (rxn01011_c0), EC 1.1.1.29
   NAD + Glycerate ⇌ H+ + NADH + Hydroxypyruvate  (cytosol)
   Genes: APHY01000002_1_44 or APHY01000016_1_59

3. 2-Phospho-D-glycerate 2,3-phosphomutase (rxn01106_c0), EC 5.4.2.12
   2-Phospho-D-glycerate ⇌ 3-Phosphoglycerate  (cytosol)
   Genes: APHY01000047_1_19

4. 5,10-Methylenetetrahydrofolate:glycine hydroxymethyltransferase (rxn00692_c0), EC 2.1.2.1
   H2O + Glycine + 5-10-Methylenetetrahydrofolate ⇌ L-Serine + Tetrahydrofolate  (cytosol)

5. 5,10-methylenetetrahydromethanopterin:glycine hydroxymethyltransferase (rxn15964_c0), EC 2.1.2.1
   L-Serine + H4MPT → H2O + Glycine + 5,10-Methylenetetrahydromethanopterin  (cytosol) Closed in the default model.

6. glycine synthase (rxn00908_c0), EC 1.8.1.4
   NAD + Glycine + Tetrahydrofolate → CO2 + NH3 + NADH + 5-10-Methylenetetrahydrofolate  (cytosol)